N-glycan degradation in Bacillus cereus BAG2X1 3
Subsystem of AGORA2 Bacillus cereus BAG2X1 3, a genome-scale metabolic model of Bacillus cereus BAG2X1 3, version 2.01. It holds 4 reactions and 3 genes.

reaction | equation | compartment | EC | gene rule | PMID
CMP-N-acetylneuraminate:alpha-N-acetylneuraminyl-2,3-beta-D-galactoside alpha-2,8-N-acetylneuraminyltransferase | CMP-N-acetyl-beta-neuraminate(2-) + alpha-N-acetylneuraminosyl-(2->3)-beta-D-galactosyl-(1->4)-beta-D-glucosylceramide(1-) <=> CMP + GD3 + H+ | cytosol | - | ICY_RS05505 | -
CMP-N-acetylneuraminate:alpha-N-acetylneuraminyl-2,3-beta-D-galactoside alpha-2,8-N-acetylneuraminyltransferase | alpha-N-Acetylneuraminyl-2,3-beta-D-galactosyl-R + CMP-N-acetyl-beta-neuraminate(2-) <=> alpha-N-Acetylneuraminyl-2,8-alpha-N-acetylneuraminyl-2,3-beta-D- galactosyl-R + CMP + H+ | cytosol | - | ICY_RS05505 | -
Acylneuraminyl hydrolase | N-acetylneuraminate + GT1b <=> GQ1 + H2O | cytosol | - | ICY_RS10450 or ICY_RS18645 | -
Acylneuraminyl hydrolase | N-acetylneuraminate + D-galactosyl-N-acylsphingosine + H+ <=> N-Acetylneuraminyl-Galactosylceramide + H2O | cytosol | - | ICY_RS18645 or ICY_RS10450 | -

Genes: ICY_RS05505, ICY_RS10450, ICY_RS18645